KBase model GCF_000255535.1: L-idonate degradation
Organism: Rahnella aquatilis HX2
3 reactions and 2 genes.
The model file names no subsystems; reactions are grouped by the subsystem or pathway that their identifiers have in BiGG, VMH, KEGG or MetaCyc, so a group may be only a fragment of its pathway.

1. D-Gluconate:NADP+ 5-oxidoreductase, EC 1.1.1.69
   NADP + GLCN <=> NADPH + H+ + 5-Dehydrogluconate  (cytosol)
   Genes: Q7S_RS06370

2. L-Idonate:NADP oxidoreductase, EC 1.1.1.128, 1.1.1.264
   NADP + L-Idonate <=> NADPH + H+ + 5-Dehydrogluconate  (cytosol)
   Genes: Q7S_RS00265

3. L-Idonate:NAD oxidoreductase, EC 1.1.1.264, 1.1.1.366
   NAD + L-Idonate <=> NADH + H+ + 5-Dehydrogluconate  (cytosol)
   Genes: Q7S_RS00265

Genes: Q7S_RS06370, Q7S_RS00265